# De Novo Triacylglycerol Biosynthesis TG(20:4(8Z,11Z,14Z,17Z)/22:4(7Z,10Z,13Z,16Z)/22:4(7Z,10Z,13Z,16Z)) (SMP0068163, PW069173)

Organism: Mus musculus
Category: Metabolic

## Reactions and transport
1. NADH + Dihydroxyacetone phosphate + Hydrogen Ion => NAD + Glycerol 3-phosphate; catalysed by Glycerol-3-phosphate dehydrogenase [NAD(+)], cytoplasmic (Gpd1)
2. Eicosatetraenoyl-CoA + Glycerol 3-phosphate => Coenzyme A + LPA(20:4(8Z,11Z,14Z,17Z)/0:0); catalysed by Glycerol-3-phosphate acyltransferase 1, mitochondrial (Gpam)
3. Transport: LPA(20:4(8Z,11Z,14Z,17Z)/0:0) [Mitochondrial Outer Membrane] => LPA(20:4(8Z,11Z,14Z,17Z)/0:0) [Endoplasmic Reticulum Membrane]
4. LPA(20:4(8Z,11Z,14Z,17Z)/0:0) + Adrenoyl-CoA => Coenzyme A + PA(20:4(8Z,11Z,14Z,17Z)/22:4(7Z,10Z,13Z,16Z)); catalysed by 1-acyl-sn-glycerol-3-phosphate acyltransferase beta (Agpat2)
5. Water + PA(20:4(8Z,11Z,14Z,17Z)/22:4(7Z,10Z,13Z,16Z)) => DG(20:4(8Z,11Z,14Z,17Z)/22:4(7Z,10Z,13Z,16Z)/0:0) + Phosphate; catalysed by Phosphatidate phosphatase LPIN1 (Lpin1)
6. DG(20:4(8Z,11Z,14Z,17Z)/22:4(7Z,10Z,13Z,16Z)/0:0) + Adrenoyl-CoA => Coenzyme A + TG(20:4(8Z,11Z,14Z,17Z)/22:4(7Z,10Z,13Z,16Z)/22:4(7Z,10Z,13Z,16Z)); catalysed by Diacylglycerol O-acyltransferase 1 (Dgat1)

## Linked pathways
Glycolysis via Dihydroxyacetone phosphate

## Proteins
Diacylglycerol O-acyltransferase 1 (Dgat1, Q9Z2A7); Glycerol-3-phosphate acyltransferase 1, mitochondrial (Gpam, Q61586); Phosphatidate phosphatase LPIN1 (Lpin1, Q91ZP3); 1-acyl-sn-glycerol-3-phosphate acyltransferase beta (Agpat2, Q8K3K7); Glycerol-3-phosphate dehydrogenase [NAD(+)], cytoplasmic (Gpd1, P13707)

## Metabolites
Adrenoyl-CoA; Coenzyme A; DG(20:4(8Z,11Z,14Z,17Z)/22:4(7Z,10Z,13Z,16Z)/0:0); Dihydroxyacetone phosphate; Eicosatetraenoyl-CoA; Glycerol 3-phosphate; Hydrogen Ion; LPA(20:4(8Z,11Z,14Z,17Z)/0:0); NAD; NADH; PA(20:4(8Z,11Z,14Z,17Z)/22:4(7Z,10Z,13Z,16Z)); Phosphate; TG(20:4(8Z,11Z,14Z,17Z)/22:4(7Z,10Z,13Z,16Z)/22:4(7Z,10Z,13Z,16Z)); Water

## Summary
A triglyceride (TG, triacylglycerol, TAG, or triacylglyceride) is an ester derived from glycerol and three fatty acids. Triglycerides are the main constituents of body fat in humans and other animals, as well as vegetable fat. They are also present in the blood to enable the bidirectional transference of adipose fat and blood glucose from the liver, and are a major component of human skin oils (Wikipedia). De novo biosynthesis of triglycerides is also known as the phosphatidic acid pathway, and it is mainly associated with the liver and adipose tissue. All membrane-localized enzymes are coloured dark green in the image. First, dihydroxyacetone phosphate (or glycerone phosphate) from glycolysis is used by the cytosolic enzyme glycerol-3-phosphate dehydrogenase [NAD(+)] to synthesize sn-glycerol 3-phosphate. Second, the mitochondrial outer membrane enzyme glycerol-3-phosphate acyltransferase esterifies an acyl-group to the sn-1 position of sn-glycerol 3-phosphate to form 1-acyl-sn-glycerol 3-phosphate (lysophosphatidic acid or LPA). The next three steps are localized to the endoplasmic reticulum membrane. The enzyme 1-acyl-sn-glycerol-3-phosphate acyltransferase converts LPA into phosphatidic acid (1,2-diacyl-sn-glycerol 3-phosphate) by esterifying an acyl-group to the sn-2 position of the glycerol backbone. Next, magnesium-dependent phosphatidate phosphatase catalyzes the conversion of phosphatidic acid into diacylglycerol. Last, the enzyme diacylglycerol O-acyltransferase synthesizes triacylglycerol from diacylglycerol and a fatty acyl-CoA.